One subsystem of GCA_040096145.1 (dienerlab/2026_strain_course), a genome-scale metabolic model of an organism or community that the file does not name: 15 reactions and 26 genes.

reaction | equation | compartment | EC | gene rule | PMID
quinone reductase | H+ + NADH + Menaquinone 7 → NAD + mql7 | cytosol | 7.1.1.2 | JBBMFH010000002_1_77 or JBBMFH010000005_1_41 or JBBMFH010000008_1_132 or JBBMFH010000010_1_58 or JBBMFH010000011_1_42 or JBBMFH010000012_1_118 or JBBMFH010000031_1_44 | -
NADH:ubiquinone oxidoreductase | H+ + NADH + Q → NAD + QH2 | cytosol | 1.6.5.9 | (JBBMFH010000001_1_316 and JBBMFH010000001_1_317 and JBBMFH010000001_1_319 and (JBBMFH010000001_1_320 or JBBMFH010000001_1_327 or JBBMFH010000022_1_99) and JBBMFH010000001_1_321 and JBBMFH010000001_1_322 and (JBBMFH010000001_1_323 or JBBMFH010000022_1_94) and (JBBMFH010000001_1_324 or JBBMFH010000022_1_95) and (JBBMFH010000001_1_325 or JBBMFH010000022_1_97) and (JBBMFH010000001_1_326 or JBBMFH010000022_1_98) and JBBMFH010000022_1_96) or JBBMFH010000005_1_41 | -
NADH dehydrogenase (ubiquinone-8 & 3 protons) (periplasm) | 5 H+ [cytosol] + NADH [cytosol] + Ubiquinone-8 [cytosol] ⇌ NAD [cytosol] + 4 H+ [extracellular space] + Ubiquinol-8 [cytosol] | several | 7.1.1.2 | JBBMFH010000005_1_41 | -
dihydronicotinamide adenine dinucleotide-coenzyme Q reductase | H+ + NADH + Ubiquinone-8 → NAD + Ubiquinol-8 | cytosol | 7.1.1.2 | JBBMFH010000005_1_41 | -
Complex I dehydrogenase | H+ + NADH + Ubiquinone-6 → NAD + Ubiquinol-6 | cytosol | 7.1.1.2 | JBBMFH010000005_1_41 | -
NADH dehydrogenase (menaquinone-7 & 4 protons) | 5 H+ [cytosol] + NADH [cytosol] + Menaquinone 7 [cytosol] → NAD [cytosol] + 4 H+ [extracellular space] + mql7 [cytosol] | several | 7.1.1.2 | JBBMFH010000005_1_41 | -
NADH dehydrogenase (methylmenaquinone7 & no proton) | H+ + NADH + methylmenaquinone 7 → NAD + methymenaquinol 7 | cytosol | 7.1.1.2 | JBBMFH010000005_1_41 | -
NADH dehydrogenase (methylmenaquinone-7 & 4 protons) | 5 H+ [cytosol] + NADH [cytosol] + methylmenaquinone 7 [cytosol] ⇌ NAD [cytosol] + 4 H+ [extracellular space] + methymenaquinol 7 [cytosol] | several | 7.1.1.2 | JBBMFH010000005_1_41 | -
cytochrome c oxidase Complex IV | 8 H+ [cytosol] + O2 [cytosol] + 4 Cytochrome c2+ [cytosol] → 2 H2O [cytosol] + 4 Cytochrome c3+ [cytosol] + 4 H+ [extracellular space] | several | 7.1.1.9 | JBBMFH010000006_1_39 and JBBMFH010000006_1_40 | -
NADH dehydrogenase (menaquinone-8 & 0 protons) | H+ + NADH + Menaquinone 8 → NAD + Menaquinol 8 | cytosol | 7.1.1.2 | JBBMFH010000005_1_41 | -
NADH dehydrogenase (menaquinone-8 & 3 protons) (periplasm) | NAD [cytosol] + 3 H+ [extracellular space] + Menaquinol 8 [cytosol] → 4 H+ [cytosol] + NADH [cytosol] + Menaquinone 8 [cytosol] | several | 7.1.1.2 | JBBMFH010000005_1_41 | -
NADH dehydrogenase (menaquinone-8 & 2 protons) | 3 H+ [cytosol] + NADH [cytosol] + Menaquinone 8 [cytosol] → NAD [cytosol] + 2 H+ [extracellular space] + Menaquinol 8 [cytosol] | several | 7.1.1.2 | JBBMFH010000005_1_41 | -
NADH dehydrogenase (demethylmenaquinone-8 & 3 protons) (periplasm) | NAD [cytosol] + 3 H+ [extracellular space] + 2-Demethylmenaquinol 8 [cytosol] → 4 H+ [cytosol] + NADH [cytosol] + 2-Demethylmenaquinone 8 [cytosol] | several | 7.1.1.2 | JBBMFH010000005_1_41 | -
quinone reductase | H+ + NADH + 2-Demethylmenaquinone 8 → NAD + 2-Demethylmenaquinol 8 | cytosol | 7.1.1.2 | JBBMFH010000002_1_77 or JBBMFH010000005_1_41 or JBBMFH010000008_1_132 or JBBMFH010000010_1_58 or JBBMFH010000011_1_42 or JBBMFH010000012_1_118 or JBBMFH010000031_1_44 | -
NADH dehydrogenase (demethylmenaquinone-8 & 2.8 protons) | 3.8 H+ [cytosol] + NADH [cytosol] + 2-Demethylmenaquinone 8 [cytosol] → NAD [cytosol] + 2.8 H+ [extracellular space] + 2-Demethylmenaquinol 8 [cytosol] | several | 7.1.1.2 | JBBMFH010000005_1_41 | -

Subsystem: Fe(II) oxidation